Lactobacillus brevis strain SRCM101106 (Tjmoutinho/Lactobacillus): Streptomycin biosynthesis
Organism: Levilactobacillus brevis
4 reactions and 5 genes.
The model file names no subsystems; reactions are grouped by the subsystem or pathway that their identifiers have in BiGG, VMH, KEGG or MetaCyc, so a group may be only a fragment of its pathway.

reaction | equation | compartment | EC | gene rule | PMID
dTDPglucose 4,6-hydro-lyase | dTDPglucose -> H2O + dTDP-4-oxo-6-deoxy-D-glucose | cytosol | 4.2.1.46 | 1580_._127_._peg_._1668 | -
1D-myo-Inositol 3-phosphate phosphohydrolase | H2O + Inositol 3-phosphate -> Phosphate + L-Inositol | cytosol | 3.1.3.25 | 1580_._127_._peg_._1438 | -
ATP:streptomycin 6-phosphotransferase | ATP + Streptomycin <-> ADP + Streptomycin 6-phosphate | cytosol | 2.7.1.72 | 1580_._127_._peg_._1558 or 1580_._127_._peg_._1736 | -
ATP:D-glucose 6-phosphotransferase | ATP + D-Glucose <-> ADP + H+ + D-glucose-6-phosphate | cytosol | 2.7.1.1, 2.7.1.2 | 1580_._127_._peg_._1061 | -

Genes: 1580_._127_._peg_._1668, 1580_._127_._peg_._1438, 1580_._127_._peg_._1558, 1580_._127_._peg_._1736, 1580_._127_._peg_._1061